A KEGG organism pathway
Organism: Chryseobacterium sp. 6424 (Prokaryotes > Bacteria > Bacteroidota > Chryseobacterium)
Genes are placed on KEGG's reference pathway by orthology. The organism may not use every step.

## Genes
CO230_11725: transporter [K12340]
CO230_06120: transporter [K12340]
CO230_08235: protein translocase subunit SecDF [K12257]
secE (CO230_10295): preprotein translocase subunit SecE [K03073]
secG (CO230_04565): preprotein translocase subunit SecG [K03075]
CO230_02010: preprotein translocase subunit SecY [K03076]
yajC (CO230_00975): preprotein translocase subunit YajC [K03210]
CO230_01355: membrane protein insertase YidC [K03217]
secA (CO230_11515): preprotein translocase subunit SecA [K03070; EC 7.4.2.8]
CO230_09710: signal recognition particle-docking protein FtsY [K03110]
CO230_05500: signal recognition particle protein [K03106; EC 3.6.5.4]
CO230_01025: twin-arginine translocase TatA/TatE family subunit [K03116]
tatC (CO230_04380): twin-arginine translocase subunit TatC [K03118]

This pathway is Bacterial secretion system - Chryseobacterium sp. 6424.
KEGG pathway chrz03070
Class: Environmental Information Processing > Membrane transport
